Transport, Outer Membrane in Klebsiella pneumoniae subsp. pneumoniae MGH 78578
Subsystem of model (mjenior/Klebsiella_2021), a genome-scale metabolic model of Klebsiella pneumoniae subsp. pneumoniae MGH 78578. It holds 3 reactions and 1 gene.
The model file names no subsystems; reactions are grouped by the subsystem or pathway that their identifiers have in BiGG, VMH, KEGG or MetaCyc, so a group may be only a fragment of its pathway.

1. Adenosine transport via diffusion (extracellular to periplasm) (ADNtex)
   Adenosine [extracellular space] => Adenosine [periplasm]
   Genes: tsx [KPN_00363]
   MetaNetX MNXR95460

2. Deoxycytidine transport via diffusion (extracellular to periplasm) (DCYTtex)
   Deoxycytidine [extracellular space] => Deoxycytidine [periplasm]
   Genes: tsx [KPN_00363]
   MetaNetX MNXR97208

3. Uridine transport via diffusion (extracellular to periplasm) (URItex)
   Uridine [extracellular space] => Uridine [periplasm]
   Genes: tsx [KPN_00363]
   MetaNetX MNXR105165